Stanieria-Cyanosphaera (paromita98/RECONSTRUCTION-OF-GENOME-SCALE-METABOLIC-MODEL): genome-scale metabolic model of Stanieria cyanosphaera
File Stanieria-Cyanosphaera.xml in the GitHub repository paromita98/RECONSTRUCTION-OF-GENOME-SCALE-METABOLIC-MODEL.
gapseq version: 1.4.0 27684cdd; Sequence DB md5sum: 954ab58 (2024-11-06, Bacteria)

The model has 2297 reactions, 1960 metabolites and 574 genes. Metabolites by compartment: cytosol 1783, extracellular space 167, periplasm 10.

Subsystems (reactions, genes):
- Reactions with no subsystem: 309, 88
- Exchange and demand reactions: 168, 0
- palmitate biosynthesis II (type II fatty acid synthase): 96, 9
- stearate biosynthesis II (bacteria and plants): 96, 9
- PWY-8279: 87, 9
- stearate biosynthesis IV: 82, 8
- phytol degradation: 80, 4
- serotonin degradation: 79, 4
- oleate beta-oxidation: 77, 1
- fatty acid salvage: 71, 0
- anteiso-branched-chain fatty acid biosynthesis: 71, 12
- odd iso-branched-chain fatty acid biosynthesis: 71, 12
- even iso-branched-chain fatty acid biosynthesis: 71, 12
- noradrenaline and adrenaline degradation: 69, 4
- sphingosine and sphingosine-1-phosphate metabolism: 63, 10
- palmitoleate biosynthesis I (from (5Z)-dodec-5-enoate): 63, 9
- fatty acid elongation -- saturated: 62, 6
- (5Z)-dodecenoate biosynthesis II: 62, 5
- octane oxidation: 59, 1
- streptorubin B biosynthesis: 59, 10
- mycolate biosynthesis: 59, 10
- 8-amino-7-oxononanoate biosynthesis I: 58, 7
- (5Z)-dodecenoate biosynthesis I: 57, 5
- gondoate biosynthesis (anaerobic): 57, 5
- oleate biosynthesis IV (anaerobic): 57, 5
- fatty acid alpha-oxidation II: 56, 1
- ceramide degradation by alpha-oxidation: 56, 1
- ceramide and sphingolipid recycling and degradation (yeast): 56, 1
- suberin monomers biosynthesis: 55, 3
- tetradecanoate biosynthesis (mitochondria): 54, 9
- heterolactic fermentation: 52, 15
- cis-vaccenate biosynthesis: 52, 9
- dopamine degradation: 51, 1
- octanoyl-[acyl-carrier protein] biosynthesis (mitochondria, yeast): 48, 5
- cutin biosynthesis: 47, 0
- stearate biosynthesis I (animals and fungi): 47, 0
- sporopollenin precursors biosynthesis: 47, 0
- L-tryptophan degradation V (side chain pathway): 46, 5
- valproate beta-oxidation: 45, 0
- fatty acid beta-oxidation II (peroxisome): 44, 0
- 4-hydroxybenzoate biosynthesis III (plants): 44, 2
- fatty acid beta-oxidation VI (peroxisome): 44, 0
- 2-methyl-branched fatty acid beta-oxidation: 44, 0
- 6-gingerol analog biosynthesis (engineered): 44, 2
- glycolysis I (from glucose 6-phosphate): 43, 16
- ethanol degradation II: 43, 5
- glycolysis III (from glucose): 42, 11
- L-tryptophan degradation X (mammalian, via tryptamine): 42, 2
- aromatic biogenic amine degradation (bacteria): 42, 1
- stearate biosynthesis III (fungi): 42, 10
- putrescine degradation III: 41, 1
- platensimycin biosynthesis: 41, 2
- 8-amino-7-oxononanoate biosynthesis IV: 40, 5
- palmitate biosynthesis I (type I fatty acid synthase): 40, 15
- glycolysis II (from fructose 6-phosphate): 39, 15
- BIFIDOSHUNT2: 39, 14
- fatty acid beta-oxidation I: 39, 0
- benzoyl-CoA biosynthesis: 39, 0
- oleate biosynthesis I (plants): 39, 4
- Bifidobacterium shunt: 38, 14
- androstenedione degradation: 38, 0
- cholesterol degradation to androstenedione I (cholesterol oxidase): 38, 0
- cholesterol degradation to androstenedione II (cholesterol dehydrogenase): 38, 0
- androstenedione degradation II (anaerobic): 38, 0
- long chain fatty acid ester synthesis (engineered): 37, 2
- glycolysis IV (plant cytosol): 37, 10
- salidroside biosynthesis: 37, 3
- pyruvate fermentation to isobutanol (engineered): 36, 7
- pyrimidine deoxyribonucleotides de novo biosynthesis III: 35, 10
- pyrimidine deoxyribonucleotides de novo biosynthesis I: 35, 10
- fatty acid biosynthesis initiation (type I): 35, 13
- phenylethanol biosynthesis: 35, 3
- CARBOX-HYDROX-BUT-CYC: 34, 10
- formaldehyde assimilation II (assimilatory RuMP Cycle): 34, 5
- CDP-diacylglycerol biosynthesis II: 34, 3
- CDP-diacylglycerol biosynthesis I: 34, 3
- CDP-diacylglycerol biosynthesis III: 34, 3
- mitochondrial NADPH production (yeast): 33, 10
- long-chain fatty acid activation: 33, 0
- capsaicin biosynthesis: 33, 0
- wax esters biosynthesis II: 33, 0
- gamma-linolenate biosynthesis II (animals): 33, 0
- linoleate biosynthesis II (animals): 33, 0
- phosphatidylcholine acyl editing: 33, 0
- alkane biosynthesis II: 33, 0
- icosapentaenoate biosynthesis II (6-desaturase, mammals): 33, 0
- icosapentaenoate biosynthesis III (8-desaturase, mammals): 33, 0
- butanol and isobutanol biosynthesis (engineered): 31, 8
- dZTP biosynthesis: 31, 2
- L-phenylalanine degradation IV (mammalian, via side chain): 31, 4
- (8E,10E)-dodeca-8,10-dienol biosynthesis: 31, 0
- ethanol degradation IV: 30, 2
- tunicamycin biosynthesis: 30, 1
- 3-hydroxypropanoate/4-hydroxybutanate cycle: 30, 11
- pyrimidine deoxyribonucleotides de novo biosynthesis II: 29, 1
- histamine degradation: 29, 1
- detoxification of reactive carbonyls in chloroplasts: 29, 3
- D-arabinose degradation V: 29, 4
- Rubisco shunt: 28, 9
- adenosine nucleotides degradation II: 28, 1
- TCA cycle I (prokaryotic): 28, 7
- 1,3-propanediol biosynthesis (engineered): 28, 4
- L-isoleucine degradation I: 28, 2
- L-arabinose degradation II: 28, 3
- Calvin-Benson-Bassham cycle: 27, 9
- adenosine nucleotides degradation I: 27, 2
- guanosine nucleotides degradation II: 27, 2
- guanosine nucleotides degradation I: 27, 2
- L-glutamate degradation V (via hydroxyglutarate): 27, 2
- pyruvate fermentation to butanol I: 27, 4
- partial TCA cycle (obligate autotrophs): 27, 8
- formaldehyde assimilation III (dihydroxyacetone cycle): 27, 10
- pyridine nucleotide cycling (plants): 26, 6
- inosine 5'-phosphate degradation: 26, 1
- guanosine nucleotides degradation III: 26, 1
- ethanol degradation III: 26, 2
- TCA cycle IV (2-oxoglutarate decarboxylase): 26, 9
- TCA cycle VII (acetate-producers): 26, 7
- TCA cycle VI (Helicobacter): 26, 7
- anandamide biosynthesis I: 26, 2
- methylglyoxal degradation III: 26, 3
- D-galactose degradation IV: 26, 3
- methylaspartate cycle: 25, 6
- 3-methylbutanol biosynthesis (engineered): 25, 8
- jasmonic acid biosynthesis: 25, 1
- docosahexaenoate biosynthesis III (6-desaturase, mammals): 25, 0
- (4Z,7Z,10Z,13Z,16Z)-docosapentaenoate biosynthesis (6-desaturase): 25, 0
- methyl ketone biosynthesis (engineered): 25, 0
- PWY-8427: 25, 2
- petroselinate biosynthesis: 25, 8
- peptidoglycan recycling I: 24, 5
- glycogen degradation I: 24, 6
- hypotaurine degradation: 24, 1
- limonene degradation IV (anaerobic): 24, 1
- TCA cycle V (2-oxoglutarate synthase): 24, 6
- L-phenylalanine degradation III: 24, 5
- fatty acid beta-oxidation (peroxisome, yeast): 24, 0
- 10-cis-heptadecenoyl-CoA degradation (yeast): 24, 0
- 10-trans-heptadecenoyl-CoA degradation (reductase-dependent, yeast): 24, 0
- 9-cis, 11-trans-octadecadienoyl-CoA degradation (isomerase-dependent, yeast): 24, 0
- L-isoleucine biosynthesis I (from threonine): 23, 6
- L-methionine degradation III: 23, 5
- PWY-8404: 23, 9
- pyruvate fermentation to butanol II (engineered): 23, 2
- fatty acid alpha-oxidation I (plants): 23, 1
- alkane oxidation: 23, 1
- reductive TCA cycle I: 23, 5
- sucrose biosynthesis II: 23, 4
- TCA cycle III (animals): 23, 5
- adipate biosynthesis: 23, 0
- adipate degradation: 23, 0
- plasmalogen biosynthesis I (aerobic): 23, 2
- gluconeogenesis I: 22, 14
- Entner-Doudoroff pathway III (semi-phosphorylative): 22, 6
- glutaryl-CoA degradation: 22, 1
- pyrimidine ribonucleosides salvage I: 22, 0
- L-tyrosine degradation III: 22, 5
- propanoate fermentation to 2-methylbutanoate: 22, 0
- heme degradation I: 22, 1
- L-isoleucine biosynthesis III: 21, 5
- L-valine biosynthesis: 21, 5
- pyruvate fermentation to ethanol II: 21, 5
- glycolysis V (Pyrococcus): 21, 10
- 2-oxoisovalerate decarboxylation to isobutanoyl-CoA: 21, 4
- pyruvate fermentation to butanoate: 21, 1
- pyruvate fermentation to hexanol (engineered): 21, 1
- (R)- and (S)-3-hydroxybutanoate biosynthesis (engineered): 21, 1
- 2-methylpropene degradation: 21, 1
- methyl tert-butyl ether degradation: 21, 1
- glycogen degradation II: 21, 3
- FOLATE-SYN-GS1: 21, 3
- TYR-DEG-4HPAC: 21, 0
- L-valine degradation II: 21, 4
- L-leucine degradation III: 21, 4
- L-isoleucine degradation II: 21, 4
- phenylacetate degradation I (aerobic): 21, 0
- benzoyl-CoA degradation I (aerobic): 21, 0
- thyroid hormone metabolism II (via conjugation and/or degradation): 21, 0
- melatonin degradation I: 21, 0
- anandamide biosynthesis II: 21, 2
- palmitoyl ethanolamide biosynthesis: 21, 2
- pyrimidine deoxyribonucleotides de novo biosynthesis IV: 20, 10
- pyrimidine deoxyribonucleotides biosynthesis from CTP: 20, 10
- adenine and adenosine salvage III: 20, 0
- L-glutamine biosynthesis III: 20, 6
- acetylene degradation: 20, 4
- 4-oxopentanoate degradation: 20, 0
- bacterial bioluminescence: 20, 4
- saponin biosynthesis II: 20, 0
- nicotine degradation IV: 20, 0
- nicotine degradation V: 20, 0
- tRNA charging: 20, 21
- NAD/NADP-NADH/NADPH cytosolic interconversion (yeast): 19, 4
- guanine and guanosine salvage II: 19, 1
- pyruvate fermentation to ethanol I: 19, 4
- ethanolamine utilization: 19, 4
- TCA cycle II (plants and fungi): 19, 5
- pentose phosphate pathway (non-oxidative branch) II: 19, 4
- ethylbenzene degradation (anaerobic): 19, 0
- 4-ethylphenol degradation (anaerobic): 19, 0
- sitosterol degradation to androstenedione: 19, 0
- 10-trans-heptadecenoyl-CoA degradation (MFE-dependent, yeast): 19, 0
- phenylethylamine degradation I: 19, 1
- L-tryptophan degradation VI (via tryptamine): 19, 0
- cob(II)yrinate a,c-diamide biosynthesis II (late cobalt incorporation): 19, 6
- L-isoleucine biosynthesis IV: 18, 6
- UTP and CTP dephosphorylation I: 18, 9
- guanine and guanosine salvage: 18, 0
- gluconeogenesis III: 18, 10
- (S)-propane-1,2-diol degradation: 18, 4
- phosphatidate biosynthesis (yeast): 18, 2
- L-valine degradation I: 18, 3
- melatonin degradation II: 18, 0
- NAD salvage pathway III (to nicotinamide riboside): 17, 1
- UTP and CTP de novo biosynthesis: 17, 3
- adenosine deoxyribonucleotides de novo biosynthesis II: 17, 2
- guanosine ribonucleotides de novo biosynthesis: 17, 2
- guanosine deoxyribonucleotides de novo biosynthesis II: 17, 2
- guanosine deoxyribonucleotides de novo biosynthesis I: 17, 2
- adenosine deoxyribonucleotides de novo biosynthesis: 17, 2
- Entner-Doudoroff pathway II (non-phosphorylative): 17, 5
- anaerobic energy metabolism (invertebrates, cytosol): 17, 5
- ethanol degradation I: 17, 3
- acetaldehyde biosynthesis I: 17, 3
- pyruvate fermentation to ethanol III: 17, 3
- muropeptide degradation: 17, 2
- stigma estolide biosynthesis: 17, 1
- phospholipid remodeling (phosphatidate, yeast): 17, 1
- oleate biosynthesis III (cyanobacteria): 17, 1
- palmitoleate biosynthesis III (cyanobacteria): 17, 1
- diacylglycerol and triacylglycerol biosynthesis: 17, 1
- L-isoleucine biosynthesis II: 16, 7
- ppGpp biosynthesis: 16, 2
- sucrose degradation II (sucrose synthase): 16, 2
- type I lipoteichoic acid biosynthesis (S. aureus): 16, 1
- TCA cycle VIII (Chlamydia): 16, 5
- reductive TCA cycle II: 16, 4
- beta-alanine biosynthesis II: 16, 1
- purine ribonucleosides degradation: 16, 0
- nucleoside and nucleotide degradation (archaea): 15, 1
- pyrimidine deoxyribonucleotides dephosphorylation: 15, 0
- pyrimidine deoxyribonucleotide phosphorylation: 15, 2
- purine deoxyribonucleosides salvage: 15, 3
- adenine and adenosine salvage I: 15, 0
- seleno-amino acid biosynthesis (plants): 15, 3
- propanoyl-CoA degradation II: 15, 0
- oleate biosynthesis II (animals and fungi): 15, 2
- PWY-8440: 15, 1
- peptidoglycan recycling II: 14, 0
- EXC-STARCH-N27: 14, 16
- C4 photosynthetic carbon assimilation cycle, PEPCK type: 14, 9
- CMP phosphorylation: 14, 2
- (S)-lactate fermentation to propanoate, acetate and hydrogen: 14, 7
- PEPTIDOGLYCANSYN-PWY2: 14, 7
- 4-hydroxybenzoate biosynthesis I (eukaryotes): 14, 3
- starch biosynthesis: 14, 5
- pentose phosphate pathway (non-oxidative branch): 14, 3
- 3,8-divinyl-chlorophyllide a biosynthesis I (aerobic, light-dependent): 14, 9
- starch degradation I: 13, 4
- NAD phosphorylation and dephosphorylation: 13, 5
- C4 photosynthetic carbon assimilation cycle, NAD-ME type: 13, 9
- pyridoxal 5'-phosphate biosynthesis I: 13, 6
- glucose and glucose-1-phosphate degradation: 13, 1
- glutathione degradation (DUG pathway-yeast): 13, 2
- rosmarinic acid biosynthesis I: 13, 5
- L-phenylalanine degradation VI (Stickland reaction): 13, 3
- sucrose degradation IV (sucrose phosphorylase): 13, 1
- folate transformations II: 13, 4
- methylerythritol phosphate pathway I: 13, 6
- methylerythritol phosphate pathway II: 13, 6
- xanthine and xanthosine salvage: 13, 0
- adenine and adenosine salvage V: 13, 0
- purine deoxyribonucleosides degradation II: 13, 0
- purine deoxyribonucleosides degradation I: 13, 0
- arsenic detoxification (mammals): 13, 0
- 3,8-divinyl-chlorophyllide a biosynthesis III (aerobic, light independent): 13, 10
- myxol-2' fucoside biosynthesis: 13, 2
- okenone biosynthesis: 13, 2
- flexixanthin biosynthesis: 13, 2
- glycerol-3-phosphate to fumarate electron transfer: 13, 2
- L-citrulline biosynthesis: 12, 6
- sucrose degradation III (sucrose invertase): 12, 4
- UDP-N-acetyl-D-glucosamine biosynthesis II: 12, 3
- L-tyrosine degradation V (Stickland reaction): 12, 2
- PWY-8017-2: 12, 2
- N10-formyl-tetrahydrofolate biosynthesis: 12, 4
- starch degradation V: 12, 3
- glycerophosphodiester degradation: 12, 0
- salinosporamide A biosynthesis: 12, 0
- Spodoptera littoralis pheromone biosynthesis: 12, 0
- fatty acid biosynthesis initiation I: 12, 10
- pyruvate decarboxylation to acetyl CoA: 11, 5
- succinate to chytochrome c oxidase via cytochrome c6: 11, 5
- succinate to cytochrome c oxidase via plastocyanin: 11, 5
- L-arginine biosynthesis III (via N-acetyl-L-citrulline): 11, 7
- UDP-N-acetyl-D-galactosamine biosynthesis II: 11, 5
- UMP biosynthesis I: 11, 5
- tropane alkaloids biosynthesis: 11, 4
- betaxanthin biosynthesis: 11, 0
- sucrose degradation V (sucrose alpha-glucosidase): 11, 5
- pentose phosphate pathway (partial): 11, 2
- L-histidine biosynthesis: 11, 7
- L-leucine degradation I: 11, 3
- pregnenolone biosynthesis: 11, 0
- fluoroacetate and fluorothreonine biosynthesis: 11, 0
- cob(II)yrinate a,c-diamide biosynthesis I (early cobalt insertion): 11, 2
- vitamin K-epoxide cycle: 11, 2
- flavin biosynthesis I (bacteria and plants): 10, 3
- aerobic respiration I (cytochrome c): 10, 11
- NAD(P)/NADPH interconversion: 10, 9
- 4-amino-2-methyl-5-diphosphomethylpyrimidine biosynthesis II: 10, 1
- SO4ASSIM-PWY2: 10, 4
- adenine salvage: 10, 1
- glycine biosynthesis II: 10, 3
- glycine cleavage: 10, 3
- purine nucleobases degradation II (anaerobic): 10, 5
- gallate degradation III (anaerobic): 10, 2
- L-arginine biosynthesis II (acetyl cycle): 10, 7
- UDP-N-acetylmuramoyl-pentapeptide biosynthesis II (lysine-containing): 10, 5
- UDP-N-acetylmuramoyl-pentapeptide biosynthesis I (meso-diaminopimelate containing): 10, 6
- D-galactose degradation I (Leloir pathway): 10, 3
- formaldehyde assimilation I (serine pathway): 10, 5
- erythro-tetrahydrobiopterin biosynthesis I: 10, 1
- PWY-8187: 10, 1
- acrylate degradation: 10, 0
- L-methionine biosynthesis I: 10, 2
- L-methionine biosynthesis II (plants): 10, 3
- glucosylglycerol biosynthesis: 10, 4
- tetrahydrofolate biosynthesis: 10, 0
- glycogen biosynthesis I (from ADP-D-Glucose): 10, 4
- dTDP-L-rhamnose biosynthesis: 10, 1
- glycogen biosynthesis III (from alpha-maltose 1-phosphate): 10, 1
- L-leucine biosynthesis: 10, 6
- bile acids 3-O-epimerization: 10, 0
- MQL6-NADH-OXIDO: 10, 0
- peptidoglycan maturation (meso-diaminopimelate containing): 10, 1
- flavin biosynthesis III (fungi): 9, 3
- NAD salvage pathway I (PNC VI cycle): 9, 2
- NAD de novo biosynthesis I (from aspartate): 9, 3
- pyridoxal 5'-phosphate salvage I: 9, 1
- pyridoxal 5'-phosphate salvage II (plants): 9, 1
- L-proline biosynthesis I: 9, 3
- L-Ndelta-acetylornithine biosynthesis: 9, 4
- L-arginine degradation I (arginase pathway): 9, 1
- L-arginine degradation X (arginine monooxygenase pathway): 9, 1
- indole-3-acetate biosynthesis II: 9, 1
- thiazole component of thiamine diphosphate biosynthesis II: 9, 5
- photorespiration II: 9, 6
- incomplete reductive TCA cycle: 9, 3
- UDP-N-acetyl-D-glucosamine biosynthesis I: 9, 4
- L-lysine degradation X: 9, 4
- L-arginine degradation VI (arginase 2 pathway): 9, 0
- L-tryptophan degradation IV (via indole-3-lactate): 9, 2
- PWY-8086-GS: 9, 5
- guaiacol biosynthesis: 9, 0
- L-dopa degradation: 9, 0
- 3,5-dimethoxytoluene biosynthesis: 9, 0
- starch degradation III: 9, 3
- inosine-5'-phosphate biosynthesis I: 9, 4
- 4-coumarate degradation (aerobic): 9, 6
- 4-coumarate degradation (anaerobic): 9, 4
- phosphatidylcholine biosynthesis II: 9, 1
- di-trans,poly-cis-undecaprenyl phosphate biosynthesis: 9, 2
- PWY66-429: 9, 8
- aerobic respiration III (alternative oxidase pathway): 9, 9
- pyruvate fermentation to (R)-acetoin I: 8, 4
- pyruvate fermentation to (S)-acetoin: 8, 2
- chitin degradation II (Vibrio): 8, 0
- chitin degradation III (Serratia): 8, 0
- MUC-GLYCAN DEG: 8, 0
- aerobic respiration II (cytochrome c) (yeast): 8, 11
- NAD phosphorylation and transhydrogenation: 8, 3
- 4-aminobutanoate degradation V: 8, 2
- L-proline degradation I: 8, 1
- trehalose degradation V: 8, 0
- GDP-glucose biosynthesis: 8, 0
- glyoxylate cycle: 8, 2
- L-glutamate degradation II: 8, 3
- photorespiration III: 8, 5
- 6-hydroxymethyl-dihydropterin diphosphate biosynthesis I: 8, 1
- L-lysine biosynthesis I: 8, 7
- L-lysine biosynthesis II: 8, 8
- L-lysine biosynthesis VI: 8, 7
- L-lysine degradation I: 8, 4
- glutathione-mediated detoxification I: 8, 1
- glutathione-mediated detoxification II: 8, 1
- felinine and 3-methyl-3-sulfanylbutan-1-ol biosynthesis: 8, 1
- UMP biosynthesis II: 8, 5
- thiamine salvage IV (yeast): 8, 0
- UDP-N-acetylmuramoyl-pentapeptide biosynthesis III (meso-diaminopimelate containing): 8, 5
- L-proline biosynthesis III: 8, 0
- TRPSYN-PWY2: 8, 7
- Amaryllidacea alkaloids biosynthesis: 8, 2
- formaldehyde oxidation I: 8, 2
- glycerol-3-phosphate shuttle: 8, 1
- glycerol degradation I: 8, 1
- dTMP de novo biosynthesis (mitochondrial): 8, 1
- folate transformations I: 8, 5
- inosine-5'-phosphate biosynthesis III: 8, 4
- PHLOROGLUCINOL-DEG-PWY: 8, 1
- 1,3-dimethylbenzene degradation to 3-methylbenzoate: 8, 3
- 1,4-dimethylbenzene degradation to 4-methylbenzoate: 8, 3
- 3-chlorotoluene degradation II: 8, 3
- salicin biosynthesis: 8, 3
- toluene degradation to benzoate: 8, 3
- trans-caffeate degradation (aerobic): 8, 3
- 2-carboxy-1,4-naphthoquinol biosynthesis: 8, 3
- FUCDEGRA-NP: 8, 1
- iso-bile acids biosynthesis I: 8, 0
- ISOBILE-BIOSYN: 8, 0
- adenosylcobinamide-GDP biosynthesis from cobyrinate a,c-diamide: 8, 2
- photosynthesis light reactions: 8, 10
- spheroidene and spheroidenone biosynthesis: 8, 1
- spirilloxanthin and 2,2'-diketo-spirilloxanthin biosynthesis: 8, 1
- lauryl-hydroxychlorobactene glucoside biosynthesis: 8, 1
- starch degradation II: 8, 2
- pyruvate fermentation to (R)-acetoin II: 7, 2
- glycolate and glyoxylate degradation I: 7, 4
- flavin biosynthesis II (archaea): 7, 3
- NAD salvage pathway II (PNC IV cycle): 7, 2
- 3-hydroxypropanoate cycle: 7, 8
- glyoxylate assimilation: 7, 8
- NAD salvage pathway V (PNC V cycle): 7, 2
- methylglyoxal degradation VI: 7, 3
- L-rhamnose degradation II: 7, 1
- 2-oxoglutarate decarboxylation to succinyl-CoA: 7, 3
- reductive glycine pathway of autotrophic CO2 fixation: 7, 4
- ethylene biosynthesis II (microbes): 7, 1
- indole-3-acetate biosynthesis III (bacteria): 7, 0
- indole-3-acetate biosynthesis IV (bacteria): 7, 0
- acrylonitrile degradation I: 7, 0
- L-aspartate degradation I: 7, 2
- L-aspartate biosynthesis: 7, 2
- L-aspartate degradation II: 7, 2
- sulfolactate degradation III: 7, 2
- (R)-cysteate degradation: 7, 2
- coenzyme M biosynthesis II: 7, 2
- threo-tetrahydrobiopterin biosynthesis: 7, 1
- 6-hydroxymethyl-dihydropterin diphosphate biosynthesis IV (Plasmodium): 7, 1
- THRBIOSYN-GS: 7, 4
- PWY1ZNC-1: 7, 4
- UMP biosynthesis III: 7, 4
- L-tryptophan biosynthesis: 7, 7
- benzoate biosynthesis II (CoA-independent, non-beta-oxidative): 7, 2
- naringenin biosynthesis (engineered): 7, 3
- coumarins biosynthesis (engineered): 7, 3
- avenanthramide biosynthesis: 7, 3
- myo-inositol degradation I: 7, 0
- sucrose biosynthesis III: 7, 1
- glucosinolate biosynthesis from homomethionine: 7, 1
- glucosinolate biosynthesis from phenylalanine: 7, 1
- glucosinolate biosynthesis from tryptophan: 7, 1
- glucosinolate biosynthesis from tyrosine: 7, 1
- homocysteine and cysteine interconversion: 7, 1
- S-(6-hydroxy-4-methylhexan-4-yl)-L-cysteinylglycine degradation: 7, 1
- glucosinolate biosynthesis from dihomomethionine: 7, 1
- glucosinolate biosynthesis from trihomomethionine: 7, 1
- glucosinolate biosynthesis from tetrahomomethionine: 7, 1
- glucosinolate biosynthesis from pentahomomethionine: 7, 1
- glucosinolate biosynthesis from hexahomomethionine: 7, 1
- folate polyglutamylation: 7, 1
- LWP-GS: 7, 3
- streptomycin biosynthesis: 7, 1
- pyruvate fermentation to propanoate I: 7, 3
- beta-alanine biosynthesis I: 7, 1
- L-threonine degradation III (to methylglyoxal): 7, 0
- pyrimidine deoxyribonucleosides degradation: 7, 0
- 1,4-dichlorobenzene degradation: 7, 2
- heme b biosynthesis I (aerobic): 7, 3
- adenosylcobinamideGDP salvage from cobinamide II: 7, 1
- LNT-DEGRADATION: 7, 6
- glycerol-3-phosphate to cytochrome bo oxidase electron transfer: 7, 0
- nitrate reduction IX (dissimilatory): 7, 0
- nitrate reduction X (dissimilatory, periplasmic): 7, 0
- glycerol-3-phosphate to hydrogen peroxide electron transport: 7, 0
- (aminomethyl)phosphonate degradation: 6, 1
- glyphosate degradation III: 6, 1
- trehalose degradation II (cytosolic): 6, 1
- pyruvate fermentation to acetate VIII: 6, 2
- tetrapyrrole biosynthesis I (from glutamate): 6, 7
- NADPH to cytochrome c oxidase via plastocyanin: 6, 4
- PWY-8148: 6, 2
- reductive acetyl coenzyme A pathway I (homoacetogenic bacteria): 6, 3
- NAD de novo biosynthesis IV (anaerobic): 6, 2
- NAD de novo biosynthesis III: 6, 2
- adenine and adenosine salvage II: 6, 1
- L-isoleucine biosynthesis V: 6, 2
- L-glutamate degradation XI (reductive Stickland reaction): 6, 1
- L-ornithine biosynthesis I: 6, 3
- UDP-alpha-D-glucose biosynthesis I: 6, 0
- L-lysine degradation V: 6, 3
- drosopterin and aurodrosopterin biosynthesis: 6, 1
- L-lysine biosynthesis III: 6, 5
- L-cysteine biosynthesis I: 6, 2
- L-phenylalanine degradation II (anaerobic): 6, 3
- L-phenylalanine biosynthesis I: 6, 2
- L-tryptophan degradation VIII (to tryptophol): 6, 1
- L-phenylalanine biosynthesis III (cytosolic, plants): 6, 3
- 4-aminobutanoate degradation III: 6, 4
- UDP-N-acetyl-D-galactosamine biosynthesis III: 6, 2
- pentose phosphate pathway (oxidative branch) I: 6, 2
- CDP-6-deoxy-D-gulose biosynthesis: 6, 1
- IMPSYN-HIGH-HCO3: 6, 4
- succinate fermentation to butanoate: 6, 2
- N-acetylneuraminate and N-acetylmannosamine degradation II: 6, 1
- phosphopantothenate biosynthesis I: 6, 3
- mandelate degradation I: 6, 1
- D-phenylglycine degradation: 6, 1
- ethylene glycol degradation: 6, 2
- sorbitol biosynthesis II: 6, 1
- flavonoid biosynthesis: 6, 2
- phenylpropanoid biosynthesis: 6, 2
- xanthohumol biosynthesis: 6, 2
- chlorogenic acid biosynthesis I: 6, 2
- chlorogenic acid biosynthesis II: 6, 2
- phaselate biosynthesis: 6, 2
- curcuminoid biosynthesis: 6, 2
- caffeoylglucarate biosynthesis: 6, 2
- umbelliferone biosynthesis: 6, 2
- hydroxycinnamate sugar acid ester biosynthesis: 6, 2
- flavonoid di-C-glucosylation: 6, 2
- chorismate biosynthesis from 3-dehydroquinate: 6, 4
- choline biosynthesis III: 6, 1
- phosphatidylcholine biosynthesis I: 6, 1
- trans-lycopene biosynthesis II (oxygenic phototrophs and green sulfur bacteria): 6, 5
- estradiol biosynthesis I (via estrone): 6, 0
- 2,5-xylenol and 3,5-xylenol degradation: 6, 5
- 3,8-divinyl-chlorophyllide a biosynthesis II (anaerobic): 6, 7
- S-methyl-5-thio-alpha-D-ribose 1-phosphate degradation I: 6, 3
- lipid IVA biosynthesis: 6, 2
- lipid IVA biosynthesis (Vibrio cholerae serogroup O1 El Tor): 6, 2
- lipid IVA biosynthesis (P. putida): 6, 2
- lipid IVA biosynthesis (P. gingivalis): 6, 2
- lipid IVA biosynthesis (generic): 6, 2
- lipid IVA biosynthesis (H. pylori): 6, 2
- acyl-[acyl-carrier protein] thioesterase pathway: 6, 4
- palmitoleate biosynthesis II (plants and bacteria): 6, 4
- mycobacterial sulfolipid biosynthesis: 6, 4
- succinate to cytochrome bo oxidase electron transfer: 6, 2
- NADH to fumarate electron transfer: 6, 2
- succinate to cytochrome bd oxidase electron transfer: 6, 2
- hydrogen to fumarate electron transfer: 6, 2
- succinate to plastoquinol oxidase: 6, 2
- crotonyl-CoA/ethylmalonyl-CoA/hydroxybutyryl-CoA cycle (engineered): 6, 1
- trehalose degradation VI (periplasmic): 5, 1
- phosphate acquisition: 5, 2
- adenosine ribonucleotides de novo biosynthesis: 5, 3
- cyanate degradation: 5, 5
- C4 photosynthetic carbon assimilation cycle, NADP-ME type: 5, 7
- NAD biosynthesis from 2-amino-3-carboxymuconate semialdehyde: 5, 1
- urea cycle: 5, 3
- chitin degradation to ethanol: 5, 2
- glycine betaine degradation I: 5, 1
- L-threonine degradation V: 5, 2
- glycine betaine degradation III: 5, 1
- L-ornithine biosynthesis II: 5, 3
- ammonia assimilation cycle III: 5, 3
- L-asparagine biosynthesis III (tRNA-dependent): 5, 6
- nicotine biosynthesis: 5, 2
- glyphosate degradation II: 5, 1
- photorespiration: 5, 3
- tetrahydromonapterin biosynthesis: 5, 1
- preQ0 biosynthesis: 5, 1
- toxoflavin biosynthesis: 5, 2
- assimilatory sulfate reduction III: 5, 2
- L-arginine biosynthesis IV (archaebacteria): 5, 4
- ARGSYN-SUCC-PWY: 5, 5
- phosphinothricin tripeptide biosynthesis: 5, 1
- phosalacine biosynthesis: 5, 1
- L-tyrosine degradation I: 5, 2
- L-phenylalanine biosynthesis II: 5, 3
- L-histidine degradation V: 5, 3
- beta-alanine degradation II: 5, 0
- 1,2-dichloroethane degradation: 5, 1
- ethylene glycol biosynthesis (engineered): 5, 3
- D-sorbitol degradation I: 5, 0
- putrescine degradation I: 5, 2
- uracil degradation I (reductive): 5, 1
- thymine degradation: 5, 1
- 2-methylcitrate cycle I: 5, 3
- 2-methylcitrate cycle II: 5, 3
- pyrimidine ribonucleosides salvage III: 5, 3
- diethylphosphate degradation: 5, 2
- Entner-Doudoroff shunt: 5, 1
- D-galacturonate degradation I: 5, 0
- 4-deoxy-L-threo-hex-4-enopyranuronate degradation: 5, 0
- D-fructuronate degradation: 5, 0
- 3,6-anhydro-alpha-L-galactopyranose degradation: 5, 0
- N-acetyl-D-galactosamine degradation: 5, 1
- D-galactosamine and N-acetyl-D-galactosamine degradation: 5, 1
- 5-aminoimidazole ribonucleotide biosynthesis I: 5, 5
- pyrimidine ribonucleosides salvage II: 5, 3
- inosine-5'-phosphate biosynthesis II: 5, 3
- mono-trans, poly-cis decaprenyl phosphate biosynthesis: 5, 2
- all-trans-farnesol biosynthesis: 5, 2
- N-methyl-Δ1-pyrrolinium cation biosynthesis: 5, 0
- 5'-deoxyadenosine degradation I: 5, 1
- 4-nitrotoluene degradation I: 5, 2
- p-cymene degradation to p-cumate: 5, 2
- (-)-dehydrodiconiferyl alcohol degradation: 5, 2
- glucose degradation (oxidative): 5, 1
- L-ascorbate biosynthesis IV (animals, D-glucuronate pathway): 5, 1
- L-ascorbate biosynthesis VI (engineered pathway): 5, 1
- PWY-8142: 5, 1
- pyrimidine ribonucleosides degradation: 5, 0
- chlorophyll a biosynthesis II: 5, 2
- inulin degradation: 5, 2
- m-cresol degradation: 5, 3
- pinoresinol degradation: 5, 3
- leucopelargonidin and leucocyanidin biosynthesis: 5, 1
- leucodelphinidin biosynthesis: 5, 1
- L-rhamnose degradation III: 5, 0
- lipid IVA biosynthesis (2,3-diamino-2,3-dideoxy-D-glucopyranose-containing): 5, 1
- adenosylcobinamide-GDP salvage from cobinamide I: 5, 0
- beta-carotene biosynthesis: 5, 1
- delta-carotene biosynthesis: 5, 1
- lutein biosynthesis: 5, 1
- isorenieratene biosynthesis I (actinobacteria): 5, 1
- chlorobactene biosynthesis: 5, 1
- fatty acid beta-oxidation V (unsaturated, odd number, di-isomerase-dependent): 5, 0
- oleate beta-oxidation (isomerase-dependent, yeast): 5, 0
- cyclic electron flow: 5, 3
- superoxide radicals degradation: 4, 2
- PWY2: 4, 0
- pyruvate fermentation to acetoin III: 4, 2
- acetaldehyde biosynthesis II: 4, 2
- Fe(II) oxidation: 4, 9
- PWY1: 4, 4
- poly(ribitol phosphate) wall teichoic acid biosynthesis I (B. subtilis): 4, 8
- poly(ribitol phosphate) wall teichoic acid biosynthesis II (S. aureus): 4, 8
- poly(3-O-beta-D-glucopyranosyl-N-acetylgalactosamine 1-phosphate) wall teichoic acid biosynthesis: 4, 8
- poly(glycerol phosphate) wall teichoic acid biosynthesis: 4, 8
- ascorbate recycling (cytosolic): 4, 3
- ARGDEGRAD-PWY2: 4, 1
- S-adenosyl-L-methionine cycle II: 4, 2
- S-adenosyl-L-methionine salvage I: 4, 2
- PWY-6151-GS: 4, 2
- spermidine biosynthesis I: 4, 1
- PWY-5386-1: 4, 2
- L-carnitine degradation III: 4, 1
- methanogenesis from acetate: 4, 1
- L-lysine fermentation to acetate and butanoate: 4, 2
- cis-genanyl-CoA degradation: 4, 1
- mevalonate pathway II (archaea): 4, 2
- ketogenesis: 4, 1
- isoprene biosynthesis II (engineered): 4, 2
- mevalonate pathway III (archaea): 4, 2
- mevalonate pathway IV (archaea): 4, 2
- mevalonate pathway I: 4, 2
- ammonia assimilation cycle II: 4, 3
- L-aspartate degradation II (aerobic): 4, 2
- L-aspartate degradation III (anaerobic): 4, 2
- stachyose degradation: 4, 3
- 6-hydroxymethyl-dihydropterin diphosphate biosynthesis III (Chlamydia): 4, 1
- itaconate degradation: 4, 0
- L-lysine degradation VI: 4, 1
- L-homoserine biosynthesis: 4, 2
- sulfate activation for sulfonation: 4, 2
- formaldehyde oxidation II (glutathione-dependent): 4, 2
- assimilatory sulfate reduction II: 4, 2
- L-cysteine biosynthesis VII (from S-sulfo-L-cysteine): 4, 1
- thiamine diphosphate biosynthesis III (Staphylococcus): 4, 0
- thiamine diphosphate biosynthesis IV (eukaryotes): 4, 0
- (S)-reticuline biosynthesis I: 4, 1
- indole-3-acetate biosynthesis VI (bacteria): 4, 1
- L-tyrosine biosynthesis I: 4, 1
- beta-alanine degradation I: 4, 0
- L-tyrosine biosynthesis II: 4, 4
- catecholamine biosynthesis: 4, 0
- traumatin and (Z)-3-hexen-1-yl acetate biosynthesis: 4, 2
- erythritol biosynthesis I: 4, 2
- erythritol biosynthesis II: 4, 2
- mannitol cycle: 4, 0
- D-sorbitol biosynthesis I: 4, 1
- GDP-mannose biosynthesis: 4, 1
- 1,5-anhydrofructose degradation: 4, 1
- sulfide oxidation IV (metazoa): 4, 0
- GDP-L-fucose biosynthesis I (from GDP-D-mannose): 4, 2
- putrescine degradation IV: 4, 1
- acrylate degradation II: 4, 1
- anthranilate degradation II (aerobic): 4, 0
- 4-hydroxy-2(1H)-quinolone biosynthesis: 4, 3
- 2'-deoxy-alpha-D-ribose 1-phosphate degradation: 4, 0
- sedoheptulose bisphosphate bypass: 4, 1
- 5-aminoimidazole ribonucleotide biosynthesis II: 4, 5
- L-alanine biosynthesis I: 4, 2
- bisabolene biosynthesis (engineered): 4, 2